One subsystem of IGbbb08_BG11_FBA_withMedia (igorshribeiro/dissertacao-ufma), a genome-scale metabolic model of an organism or community that the file does not name: 7 reactions and 5 genes.
The model file names no subsystems; reactions are grouped by the subsystem or pathway that their identifiers have in BiGG, VMH, KEGG or MetaCyc, so a group may be only a fragment of its pathway.

reaction | equation | compartment | EC | gene rule | PMID
ATP:alpha-D-glucose-1-phosphate adenylyltransferase | ATP + Glucose-1-phosphate -> PPi + ADPglucose | cytosol | 2.7.7.27 | gene_2465 | -
Maltose:phosphate 1-beta-D-glucosyltransferase | Phosphate + Maltose <-> D-Glucose + beta-D-Glucose 1-phosphate | cytosol | 2.4.1.8 | gene_1064 | -
Amylomaltase (maltotetraose) | Maltose + Maltotetraose <-> D-Glucose + Maltopentaose | cytosol | 2.4.1.25, 4.2.1.131, 3.2.1.20, 2.4.1.8 | gene_3553 | -
Amylomaltase (maltopentaose) | Maltose + Maltopentaose <-> D-Glucose + Maltohexaose | cytosol | 2.4.1.25, 4.2.1.131, 3.2.1.20, 2.4.1.8 | gene_3553 | -
Amylomaltase (maltotriose) | Maltose + Amylotriose <-> D-Glucose + Maltotetraose | cytosol | 2.4.1.25, 4.2.1.131, 3.2.1.20, 2.4.1.8 | gene_3553 | -
beta-D-Glucose 1-phosphate 1,6-phosphomutase | beta-D-Glucose 1-phosphate <-> beta-D-Glucose 6-phosphate | cytosol | 5.4.2.6 | gene_3351 | -
CTP:alpha-D-glucose-1-phosphate cytidylyltransferase | CTP + Glucose-1-phosphate -> PPi + CDP-glucose | cytosol | 2.7.7.33 | gene_1607 | -

Genes: gene_3553, gene_2465, gene_1064, gene_3351, gene_1607

Subsystem: Starch and sucrose metabolism